Brevundimonas-naejangsanensis (paromita98/RECONSTRUCTION-OF-GENOME-SCALE-METABOLIC-MODEL): betalamic acid biosynthesis
Organism: Brevundimonas naejangsanensis
5 reactions and 1 gene.

1. L-Tyrosine,tetrahydrobiopterin:oxygen oxidoreductase (3-hydroxylating) (rxn01326_c0), EC 1.14.16.2
   O2 + L-Tyrosine + Tetrahydrobiopterin → H2O + Dihydrobiopterin + L-Dopa  (cytosol)

2. 3,4-Dihydroxy-L-phenylalanine:oxygen 4,5-oxidoreductase (recyclizing) (rxn01494_c0), EC 1.13.11.29
   O2 + L-Dopa → H+ + 4-(L-Alanin-3-yl)-2-hydroxy-cis,cis-muconate 6-semialdehyde  (cytosol)
   Genes: NZ_CP032707_1_2666631_2665858

3. 3,4-Dihydroxy-L-phenylalanine:oxygen 4,5-oxidoreductase (recyclizing) (rxn03154_c0), EC 1.13.11.29
   NADP + 4-(L-Alanin-3-yl)-2-hydroxy-cis,cis-muconate 6-semialdehyde → H+ + NADPH + Stizolobate  (cytosol)
   Genes: NZ_CP032707_1_2666631_2665858

4. 3,4-Dihydroxy-L-phenylalanine:oxygen 4,5-oxidoreductase (recyclizing) (rxn03153_c0), EC 1.13.11.29
   H+ + NADH + Stizolobate → NAD + 4-(L-Alanin-3-yl)-2-hydroxy-cis,cis-muconate 6-semialdehyde  (cytosol)
   Genes: NZ_CP032707_1_2666631_2665858

5. L-tyrosine,tetrahydrobiopterin:oxygen oxidoreductase(3-hydroxylating) (rxn04990_c0), EC 1.14.16.2
   O2 + L-Tyrosine + Tetrahydrobiopterin → L-Dopa + 4a-Hydroxytetrahydrobiopterin  (cytosol)